One subsystem of Lactobacillus johnsonii strain UMNLJ113 (Tjmoutinho/Lactobacillus), a genome-scale metabolic model of Lactobacillus johnsonii: 18 reactions and 25 genes.
The model file names no subsystems; reactions are grouped by the subsystem or pathway that their identifiers have in BiGG, VMH, KEGG or MetaCyc, so a group may be only a fragment of its pathway.

- ATP + Oxaloacetate → ADP + CO2 + Phosphoenolpyruvate in the cytosol. ATP:oxaloacetate carboxy-lyase (transphosphorylating;phosphoenolpyruvate-forming) (EC 4.1.1.49), encoded by 33959_._348_._peg_._1270.
- Oxaloacetate + ITP ⇌ CO2 + Phosphoenolpyruvate + IDP in the cytosol. ITP:oxaloacetate carboxy-lyase (adding ITP; phosphoenolpyruvate-forming) (EC 4.1.1.32), encoded by 33959_._348_._peg_._918.
- ATP + Pyruvate ⇌ ADP + Phosphoenolpyruvate + H+ in the cytosol. ATP:pyruvate 2-O-phosphotransferase (EC 2.7.1.40), encoded by 33959_._348_._peg_._101.
- 2-Phospho-D-glycerate ⇌ H2O + Phosphoenolpyruvate in the cytosol. 2-phospho-D-glycerate hydro-lyase (phosphoenolpyruvate-forming) (EC 4.2.1.11), encoded by 33959_._348_._peg_._1390 or 33959_._348_._peg_._891.
- H2O + Salicin-6P → beta-D-Glucose 6-phosphate + Saligenin in the cytosol. Salicin 6-phosphate glucohydrolase (EC 3.2.1.86), encoded by (33959_._348_._peg_._1251 or 33959_._348_._peg_._1338 or 33959_._348_._peg_._220 or 33959_._348_._peg_._226 or 33959_._348_._peg_._626 or 33959_._348_._peg_._815) or (33959_._348_._peg_._1251 or 33959_._348_._peg_._1338 or 33959_._348_._peg_._220 or 33959_._348_._peg_._226 or 33959_._348_._peg_._626 or 33959_._348_._peg_._815).
- beta-D-Glucose 6-phosphate ⇌ D-fructose-6-phosphate in the cytosol. beta-D-Glucose 6-phosphate ketol-isomerase (EC 5.3.1.9), encoded by 33959_._348_._peg_._940.
- D-glucose-6-phosphate ⇌ beta-D-Glucose 6-phosphate in the cytosol. alpha-D-Glucose 6-phosphate ketol-isomerase (EC 5.1.3.15, 5.3.1.9), encoded by 33959_._348_._peg_._940.
- NAD + Phosphate + Glyceraldehyde3-phosphate ⇌ NADH + H+ + 1,3-Bisphospho-D-glycerate in the cytosol. D-Glyceraldehyde-3-phosphate:NAD+ oxidoreductase(phosphorylating) (EC 1.2.1.12, 1.2.1.59), encoded by 33959_._348_._peg_._888.
- ATP + 3-Phosphoglycerate ⇌ ADP + 1,3-Bisphospho-D-glycerate in the cytosol. ATP:3-phospho-D-glycerate 1-phosphotransferase (EC 2.7.2.3), encoded by 33959_._348_._peg_._889.
- Oxaloacetate + GTP → CO2 + GDP + Phosphoenolpyruvate in the cytosol. GTP:oxaloacetate carboxy-lyase (adding GTP;phosphoenolpyruvate-forming) (EC 4.1.1.32), encoded by 33959_._348_._peg_._918.
- NAD + L-Lactate ⇌ NADH + Pyruvate + H+ in the cytosol. (S)-Lactate:NAD+ oxidoreductase (EC 1.1.1.27), encoded by (33959_._348_._peg_._1145 or 33959_._348_._peg_._1483 or 33959_._348_._peg_._473 or 33959_._348_._peg_._730) or (33959_._348_._peg_._1145 or 33959_._348_._peg_._1483 or 33959_._348_._peg_._473 or 33959_._348_._peg_._730).
- Pyruvate + TPP + H+ → CO2 + 2-Hydroxyethyl-ThPP in the cytosol. pyruvate:thiamin diphosphate acetaldehydetransferase (decarboxylating) (EC 1.2.4.1, 2.2.1.6, 4.1.1.1), encoded by 33959_._348_._peg_._48.
- Glyceraldehyde3-phosphate ⇌ Glycerone-phosphate in the cytosol. D-glyceraldehyde-3-phosphate aldose-ketose-isomerase (EC 5.3.1.1), encoded by 33959_._348_._peg_._890.
- H2O + Arbutin-6P → Quinol + beta-D-Glucose 6-phosphate in the cytosol. Arbutin 6-phosphate glucohydrolase (EC 3.2.1.86), encoded by (33959_._348_._peg_._1251 or 33959_._348_._peg_._1338 or 33959_._348_._peg_._220 or 33959_._348_._peg_._226 or 33959_._348_._peg_._626 or 33959_._348_._peg_._815) or (33959_._348_._peg_._1251 or 33959_._348_._peg_._1338 or 33959_._348_._peg_._220 or 33959_._348_._peg_._226 or 33959_._348_._peg_._626 or 33959_._348_._peg_._815).
- 2-Phospho-D-glycerate ⇌ 3-Phosphoglycerate in the cytosol. 2-Phospho-D-glycerate 2,3-phosphomutase (EC 5.4.2.1, 5.4.2.11, 5.4.2.12), encoded by 33959_._348_._peg_._1543 or 33959_._348_._peg_._1659.
- NAD + Ethanol ⇌ NADH + H+ + Acetaldehyde in the cytosol. Ethanol:NAD+ oxidoreductase (EC 1.1.1.1, 1.1.1.71), encoded by 33959_._348_._peg_._711 or 33959_._348_._peg_._711.
- Glucose-1-phosphate ⇌ D-glucose-6-phosphate in the cytosol. alpha-D-Glucose 1-phosphate 1,6-phosphomutase (EC 5.4.2.2, 5.4.2.5), encoded by 33959_._348_._peg_._246.
- D-Glucose ⇌ beta-D-Glucose in the cytosol. D-glucose 1-epimerase (EC 5.1.3.3), encoded by 33959_._348_._peg_._876.

Subsystem: Glycolysis / Gluconeogenesis